One subsystem of Path2Models BMID000000142326, a genome-scale metabolic model of Natronococcus occultus SP4: 1 reaction and 1 gene.
The model assigns no subsystems; reactions are grouped by the KEGG pathway of their KEGG reaction, so a group may be only a fragment of its pathway. Arrows are two-way because the pipeline did not curate directions.

1. ATP:D-glucose 6-phosphotransferase, EC 2.7.1.1, 2.7.1.2
   H(+) + beta-D-glucose 6-phosphate(2-) + ADP <-> ATP + D-glucopyranose  (intracellular)
   Genes: NATOC_RS10205

Subsystem: Butirosin and neomycin biosynthesis